MegaModel for ASV00239 from 2 GCFs (ModelSEED/ProjectNotebooks): Nucleotide interconversion
Organism: an organism or community that the file does not name
3 reactions and 5 genes.
The model file names no subsystems; reactions are grouped by the subsystem or pathway that their identifiers have in BiGG, VMH, KEGG or MetaCyc, so a group may be only a fragment of its pathway.

reaction | equation | compartment | EC | gene rule | PMID
CYTDK3: ITPcytidine 5-phosphotransferase | ITP(3-) + Cytidine => IDP(3-) + CMP + H+ | cytosol | 2.7.4.14 | ADH66_RS00750 or ADH66_RS00505 | -
CYTDK4: UTPcytidine 5-phosphotransferase | Cytidine + UTP => UDP + CMP + H+ | cytosol | 2.7.1.48 | ADH66_RS02270 or ADH66_RS02440 | -
r0345: ATP:AMP Phosphotransferase Ec:2.7.4.11 | dAMP(2-) + ATP <=> ADP + dADP | cytosol | 2.7.4.11 | ADH66_RS18410 | -

Genes: ADH66_RS00750, ADH66_RS00505, ADH66_RS02270, ADH66_RS02440, ADH66_RS18410